# Homologous recombination - Mycoplasma capricolum subsp. capripneumoniae 9231-Abomsa
KEGG pathway mcac03440
Organism: Mycoplasma capricolum subsp. capripneumoniae 9231-Abomsa (Prokaryotes > Bacteria > Mycoplasmatota > Mycoplasma)
Derived from the reference map by orthology, which does not show that the pathway is active here.
Class: Genetic Information Processing > Replication and repair

[Genes]
  ssb (MCCP01_0028): Single-stranded DNA-binding protein [K03111]
  ssb (MCCP01_0329): Single-stranded DNA-binding protein [K03111]
  recO (MCCP01_0588): DNA repair protein RecO [K03584]
  recR (MCCP01_0009): Recombination protein RecR [K06187]
  recA (MCCP01_0636): multifunctional SOS repair factor [K03553]
  polA (MCCP01_0732): DNA polymerase I [K02335; EC 2.7.7.7]
  ruvA (MCCP01_0512): Holliday junction ATP-dependent DNA helicase RuvA [K03550]
  MCCP01_0350: predicted Holliday junction resolvasome, helicase subunit [K03551; EC 5.6.2.4]
  ruvB (MCCP01_0511): Holliday junction ATP-dependent DNA helicase RuvB [K03551; EC 5.6.2.4]
  MCCP01_0030: conserved protein of unknown function with a ATP-dependent DNA helicase RecG C-terminal domain [K03655; EC 5.6.2.4]
  MCCP01_0710: conserved protein, putative ATPase AAA [K03655; EC 5.6.2.4]
  dnaE (MCCP01_0733): DNA-directed DNA polymerase III (Polc) [K02337; EC 2.7.7.7]
  polC (MCCP01_0410): DNA polymerase III (alpha subunit) [K03763; EC 2.7.7.7]
  dnaN (MCCP01_0002): DNA polymerase III subunit beta [K02338; EC 2.7.7.7]
  dnaX (MCCP01_0008): DNA polymerase III gamma-tau subunits [K02343; EC 2.7.7.7]
  holA (MCCP01_0873): DNA polymerase III, delta subunit [K02340; EC 2.7.7.7]
  MCCP01_0011: DNA polymerase III, delta prime subunit [K02341; EC 2.7.7.7]
